One subsystem of SRR9205879.asm1 (Gibbons-Lab/2021_microbiome_course_data), a genome-scale metabolic model of an organism or community that the file does not name: 12 reactions and 10 genes.
The model file names no subsystems; reactions are grouped by the subsystem or pathway that their identifiers have in BiGG, VMH, KEGG or MetaCyc, so a group may be only a fragment of its pathway.

- N-Acetyl-D-mannosamine + H2O + Phosphoenolpyruvate ⇌ N-Acetylneuraminate + Phosphate in the cytosol. N-Acetylneuraminate pyruvate-lyase (EC 2.5.1.56), encoded by k141_42_17.
- H2O + Two linked disacharide pentapeptide and tripeptide murein units (uncrosslinked, middle of chain) → D-Alanine + Two linked disacharide tetrapeptide and tripeptide murein units (uncrosslinked, middle of chain) in the periplasm. Murein D,D-carboxypeptidase (murein5p3p) (periplasm) (EC 3.4.16.4), encoded by k141_49_470 or k141_8_12.
- 2 Undecaprenyl-diphospho-N-acetylmuramoyl-(N-acetylglucosamine)-L-ala-D-glu-meso-2,6-diaminopimeloyl-D-ala-D-ala [cytosol] → 2 H+ [cytosol] + Two linked disacharide pentapeptide murein units (uncrosslinked, middle of chain) [periplasm] + 2 Undecaprenyl diphosphate [cytosol]. Murein polymerizing transglycosylase, encoded by k141_38_64 or k141_49_572 or k141_64_109 or k141_64_459 or (k141_38_64 and k141_49_572) or (k141_49_572 and k141_64_459).
- Two linked disacharide pentapeptide murein units (uncrosslinked, middle of chain) → D-Alanine + Two disacharide linked murein units, pentapeptide crosslinked tetrapeptide (A2pm->D-ala) (middle of chain) in the periplasm. Murein crosslinking transpeptidase 1A:(A2pm->D-ala) (periplasm), encoded by k141_49_568 or k141_58_36 or k141_64_109 or k141_64_459 or (k141_58_36 and k141_64_459).
- H2O + Two disacharide linked murein units, pentapeptide crosslinked tetrapeptide (A2pm->D-ala) (middle of chain) → D-Alanine + Two disacharide linked murein units, tetrapeptide corsslinked tetrapeptide (A2pm->D-ala) (middle of chain) in the periplasm. Murein D,D-carboxypeptidase (murein5px4p) (periplasm) (EC 3.4.16.4), encoded by k141_49_470 or k141_8_12.
- Two linked disacharide pentapeptide murein units (uncrosslinked, middle of chain) → D-Alanyl-D-alanine + Two disacharide linked murein units, pentapeptide corsslinked tripeptide (A2pm->A2pm) (middle of chain) in the periplasm. Murein crosslinking transpeptidase 1B:(A2pm->A2pm) (periplasm), encoded by k141_64_109 or k141_64_459.
- H2O + Two disacharide linked murein units, pentapeptide corsslinked tripeptide (A2pm->A2pm) (middle of chain) → D-Alanyl-D-alanine + Two disacharide linked murein units, tripeptide crosslinked tripeptide (A2pm->A2pm) (middle of chain) in the periplasm. Murein L,D-carboxypeptidase (murein5px3p) (periplasm) (EC 3.4.17.13), no gene assigned.
- H2O + Two linked disacharide pentapeptide murein units (uncrosslinked, middle of chain) → D-Alanine + Two linked disacharide pentapeptide and tetrapeptide murein units (uncrosslinked, middle of chain) in the periplasm. Murein D,D-carboxypeptidase (murein5p5p) (periplasm) (EC 3.4.16.4), encoded by k141_49_470 or k141_8_12.
- H2O + Two linked disacharide pentapeptide and tetrapeptide murein units (uncrosslinked, middle of chain) → D-Alanine + Two linked disacharide tetrapeptide murein units (uncrosslinked, middle of chain) in the periplasm. Murein D,D-carboxypeptidase (murein5p4p) (periplasm) (EC 3.4.16.4), encoded by k141_49_470 or k141_8_12.
- Two linked disacharide pentapeptide murein units (uncrosslinked, middle of chain) [periplasm] + Undecaprenyl-diphospho-N-acetylmuramoyl-(N-acetylglucosamine)-L-ala-D-glu-meso-2,6-diaminopimeloyl-D-ala-D-ala [cytosol] → H+ [cytosol] + Three linked disacharide pentapeptide murein units (uncrosslinked, middle of chain) [periplasm] + Undecaprenyl diphosphate [cytosol]. Murein polymerizing transglycosylase 2 (three linked units), encoded by k141_38_64 or k141_49_367 or k141_49_572 or k141_64_109 or k141_64_459 or (k141_38_64 and k141_49_572) or (k141_49_572 and k141_64_459).
- Three linked disacharide pentapeptide murein units (uncrosslinked, middle of chain) → 2 D-Alanine + Three disacharide linked murein units (pentapeptide crosslinked tetrapeptide (A2pm->D-ala) tetrapeptide corsslinked tetrapeptide (A2pm->D-ala)) (middle of chain) in the periplasm. Murein crosslinking transpeptidase 1A:(A2pm->D-ala) (periplasm), encoded by k141_49_568 or k141_58_36 or k141_64_109 or k141_64_459 or (k141_58_36 and k141_64_459).
- H2O + Three disacharide linked murein units (pentapeptide crosslinked tetrapeptide (A2pm->D-ala) tetrapeptide corsslinked tetrapeptide (A2pm->D-ala)) (middle of chain) → D-Alanine + Three disacharide linked murein units (tetrapeptide crosslinked tetrapeptide (A2pm->D-ala) & tetrapeptide corsslinked tetrapeptide (A2pm->D-ala)) (middle of chain) in the periplasm. Murein D,D-carboxypeptidase (murein5px4px4p) (periplasm) (EC 3.4.16.4), encoded by k141_49_470 or k141_8_12.

Subsystem: Murein Biosynthesis